One subsystem of AGORA2 Escherichia coli KTE157, a genome-scale metabolic model of Escherichia coli KTE157, version 2.01: 29 reactions and 64 genes.

- 2-(alpha-D-Mannosyl)-3-phosphoglycerate + Water <=> proton + 2(alpha-D-Mannosyl)-D-glycerate + hydrogenphosphate in the cytosol. alpha-D-mannosyl-3-phosphoglycerate phosphohydrolase, encoded by WP_001467942.1.
- beta-D-Fructose 2-phosphate + Water <=> D-Fructose + proton + hydrogenphosphate in the cytosol. D-Fructose 2-phosphate phosphatase, encoded by WP_001538879.1.
- ATP + D-Fructose => ADP + D-Fructose 6-phosphate + proton in the cytosol. Hexokinase (D-Fructose:ATP) (EC 2.7.1.1, 2.7.1.4), no gene assigned. KEGG R00867; MetaNetX MNXR100614.
- ADP + D-Fructose 6-phosphate <=> AMP + D-Fructose 1,6-bisphosphate + proton in the cytosol. ADP:D-fructose-6-phosphate 1-phosphotransferase, encoded by WKC_RS05320 or WP_000621622.1 or WP_001361791.1.
- D-Mannitol 1-phosphate + Nicotinamide adenine dinucleotide <=> D-Fructose 6-phosphate + proton + Nicotinamide adenine dinucleotide - reduced in the cytosol. mannitol-1-phosphate 5-dehydrogenase (EC 1.1.1.17), encoded by (WP_001774080.1 or WKC_RS27220 or WKC_RS27215 or WP_071524622.1 or WP_071526771.1 or WKC_RS06085 or WP_071590031.1 or WP_071524900.1) or (WP_071526771.1 or WKC_RS06085 or WP_071590031.1 or WP_071524900.1 or WP_001774080.1 or WKC_RS27220 or WKC_RS27215 or WP_071524622.1). MetaNetX MNXR83262.
- D-Mannose 6-phosphate <=> D-Fructose 6-phosphate in the cytosol. Mannose-6-Phosphate Isomerase (EC 5.3.1.8), encoded by WKC_RS16300 or WKC_RS13855 or WP_001170679.1 or WKC_RS13935. KEGG R01819; MetaNetX MNXR101382.
- Nicotinamide adenine dinucleotide + D-Sorbitol 6-phosphate <=> D-Fructose 6-phosphate + proton + Nicotinamide adenine dinucleotide - reduced in the cytosol. sorbitol-6-phosphate dehydrogenase (EC 1.1.1.140), encoded by (WKC_RS10970 or WP_001540415.1 or WKC_RS03655) or (WKC_RS03655 or WKC_RS10970 or WP_001540415.1). MetaNetX MNXR84172.
- ATP + D-Fructose => ADP + D-Fructose 1-phosphate + proton in the cytosol. Ketohexokinase (EC 2.7.1.3), encoded by WKC_RS03910. Rhea 18148; KEGG R00866; MetaNetX MNXR100936.
- D-Fructose 1-phosphate <=> Dihydroxyacetone phosphate + D-Glyceraldehyde in the cytosol. D-Fructose 1-Phosphate D-Glyceraldehyde-3-Phosphate-Lyase (EC 4.1.2.13), encoded by WKC_RS09845 or WP_000440772.1. Rhea 30854; KEGG R02568; MetaNetX MNXR99460.
- L-Fuculose 1-phosphate <=> Dihydroxyacetone phosphate + (S)-lactaldehyde in the cytosol. L-fuculose 1-phosphate aldolase (EC 4.1.2.17), encoded by (WKC_RS02050 or WKC_RS10470) or WKC_RS08690. MetaNetX MNXR82812.
- L-Rhamnulose 1-phosphate <=> Dihydroxyacetone phosphate + (S)-lactaldehyde in the cytosol. Rhamnulose-1-phosphate aldolase (EC 4.1.2.19), encoded by WP_001540285.1 or WKC_RS04495. MetaNetX MNXR84117.
- ATP + D-Glyceraldehyde => ADP + Glyceraldehyde 3-phosphate + proton in the cytosol. Triokinase (EC 2.7.1.28), encoded by WKC_RS21470. KEGG R01059; MetaNetX MNXR104940.
- D-glucose <=> D-Fructose in the cytosol. xylose isomerase (EC 5.3.1.5), encoded by (WKC_RS06260 or WP_001149592.1) or (WP_001774119.1 or WKC_RS03630). MetaNetX MNXR93649.
- ATP + Erythritol <=> ADP + D-Erythritol 4-phosphate in the cytosol. ATP:erythritol 4-phosphotransferase, encoded by WP_001538433.1 or WKC_RS04175 or WP_000136804.1.
- beta-D-fructofuranose 2,6-bisphosphate(4-) + Water => D-Fructose 6-phosphate + hydrogenphosphate in the cytosol. Fructose-2, 6-Bisphosphate 2-Phosphatase (EC 3.1.3.46), encoded by WKC_RS04090 or WKC_RS04095 or WKC_RS21630 or WKC_RS04080. KEGG R02731; MetaNetX MNXR99466.
- L-fucose <=> L-fuculose in the cytosol. L-fucose isomerase (EC 5.3.1.25), encoded by WP_000724164.1 or WKC_RS10460. MetaNetX MNXR2192.
- ATP + L-fuculose => ADP + L-Fuculose 1-phosphate + proton in the cytosol. L-fuculokinase (EC 2.7.1.51), encoded by (WP_000808354.1 or WKC_RS10455) or WP_001171678.1. MetaNetX MNXR2193.
- ATP + L-fucose => ADP + L-Fucose 1-phosphate + proton in the cytosol. Fucokinase (EC 2.7.1.52), encoded by WP_000091263.1 or WKC_RS13305. MetaNetX MNXR99595.
- ATP + D-Mannose => ADP + proton + D-Mannose 6-phosphate in the cytosol. Hexokinase (D-Mannose:ATP) (EC 2.7.1.1, 2.7.1.7), no gene assigned. Rhea 11031; KEGG R01326; MetaNetX MNXR95795.
- D-Mannose 1-phosphate <=> D-Mannose 6-phosphate in the cytosol. Phosphomannomutase (EC 5.4.2.8), encoded by WKC_RS13940 or WKC_RS13860. Rhea 11143; KEGG R01818; MetaNetX MNXR101729.
- GDP + proton + D-Mannose 1-phosphate => GDP-alpha-D-mannose(2-) + hydrogenphosphate in the cytosol. Mannose-1-Phosphate Guanylyltransferase (GDP) (EC 2.7.7.22), encoded by (WKC_RS13935 or WKC_RS13855) or (WKC_RS13935 or WKC_RS13855). Rhea 12908; KEGG R00883; MetaNetX MNXR101376.
- GDP-alpha-D-mannose(2-) => GDP-4-dehydro-6-deoxy-alpha-D-mannose(2-) + Water in the cytosol. GDP-D-Mannose Dehydratase (EC 4.2.1.47), encoded by WP_000048190.1 or WKC_RS13835. Rhea 23823; KEGG R00888; MetaNetX MNXR100377.
- GDP-4-dehydro-6-deoxy-alpha-D-mannose(2-) + proton + Nicotinamide adenine dinucleotide phosphate - reduced => GDP-L-fucose(2-) + Nicotinamide adenine dinucleotide phosphate in the cytosol. GDP-L-Fucose Synthase (EC 1.1.1.271), encoded by WKC_RS13840. Rhea 18888; KEGG R05692; MetaNetX MNXR100108.
- Water + mannotriose (beta-1,4) <=> D-Galactose + Melibiose in the cytosol. Alpha-galactosidase (EC 3.2.1.22), encoded by WKC_RS03085. MetaNetX MNXR79744.
- Water + D-Mannitol 1-phosphate => D-Mannitol + hydrogenphosphate in the cytosol. mannitol 1 phosphatase, encoded by WKC_RS19180. MetaNetX MNXR33003.
- L-Rhamnose <=> L-Rhamnulose in the cytosol. L-rhamnose isomerase (EC 5.3.1.14), encoded by (WKC_RS04490 or WP_001540286.1) or (WKC_RS04490 or WP_001540286.1). MetaNetX MNXR4630.
- ATP + L-Rhamnulose => ADP + proton + L-Rhamnulose 1-phosphate in the cytosol. rhamnulokinase (EC 2.7.1.5), encoded by WKC_RS04485 or WP_000144110.1. MetaNetX MNXR4631.
- Water + Nicotinamide adenine dinucleotide + Salicylaldehyde <=> 2 proton + Nicotinamide adenine dinucleotide - reduced + Salicylic acid, o-Hydroxybenzoic acid in the cytosol. salicylaldehyde:NAD+ oxidoreductase, encoded by WP_001289157.1 or WP_000799949.1 or WKC_RS06945.
- Nicotinamide adenine dinucleotide phosphate - reduced + L-Sorbose 1-phosphate <=> Nicotinamide adenine dinucleotide phosphate + D-Sorbitol 6-phosphate in the cytosol. L-sorbose 1-phosphate reductase (EC 1.1.1.-), encoded by WP_000858552.1 or WKC_RS03680 or WP_000853184.1. MetaNetX MNXR59462.

Subsystem: Fructose and mannose metabolism